bin13_IDBA_re-assembly_contigs.fa_assembly.RAST.mdl (vicru93/Community-scale-metabolic-modelling-in-AD): Ubiquinone and other terpenoid-quinone biosynthesis
Organism: an organism or community that the file does not name
9 reactions and 2 genes.
The model file names no subsystems; reactions are grouped by the subsystem or pathway that their identifiers have in BiGG, VMH, KEGG or MetaCyc, so a group may be only a fragment of its pathway.

- 2-Oxoglutarate + L-Tyrosine <-> L-Glutamate + p-hydroxyphenylpyruvate in the cytosol. L-Tyrosine:2-oxoglutarate aminotransferase (EC 2.6.1.1, 2.6.1.5, 2.6.1.57, 2.6.1.9), encoded by bin13_IDBA_re-assembly_contigs.fa_assembly.RAST.CDS.1740 and bin13_IDBA_re-assembly_contigs.fa_assembly.RAST.CDS.1740_mRNA.
- 4-Hydroxybenzoate + Farnesylfarnesylgeraniol -> 3-Octaprenyl-4-hydroxybenzoate + PPi + H+ in the cytosol. all-trans-octaprenyl-diphosphate:4-hydroxybenzoate 3-octaprenyltransferase (EC 2.5.1.-, 2.5.1.39), no gene assigned.
- H+ + 3-Octaprenyl-4-hydroxybenzoate -> CO2 + 2-Octaprenylphenol in the cytosol. 3-octaprenyl-4-hydroxybenzoate carboxy-lyase (EC 4.1.1.-), no gene assigned.
- Chorismate -> Isochorismate in the cytosol. Chorismate hydroxymutase (EC 5.4.4.2, 5.4.99.6), no gene assigned.
- Isochorismate + 2-Oxoglutarate + H+ -> CO2 + 2-Succinyl-5-enolpyruvyl-6-hydroxy-3-cyclohexene-1-carboxylate in the cytosol. 2-succinyl-5-enolpyruvyl-6-hydroxy-3-cyclohexene-1-carboxylate synthase (EC 2.2.1.9), no gene assigned.
- 2-Succinyl-5-enolpyruvyl-6-hydroxy-3-cyclohexene-1-carboxylate -> SHCHC + Pyruvate in the cytosol. 2-succinyl-6-hydroxy-2,4-cyclohexadiene-1-carboxylate synthase (EC 4.2.99.20), no gene assigned.
- SHCHC -> H2O + Succinylbenzoate in the cytosol. (1R,6R)-6-hydroxy-2-succinylcyclohexa-2,4-diene-1-carboxylate hydrolyase (2-succinylbenzoate-forming) (EC 4.2.1.113), no gene assigned.
- Succinylbenzoate + ATP + CoA -> PPi + AMP + H+ + Succinylbenzoyl-CoA in the cytosol. O-Succinylbenzoate:CoA ligase (AMP-forming) (EC 6.2.1.26), no gene assigned.
- S-Adenosyl-L-methionine + 2-Octaprenyl-6-hydroxyphenol -> S-Adenosyl-homocysteine + H+ + 2-Octaprenyl-6-methoxyphenol in the cytosol. S-adenosyl-L-methionine:3-(all-trans-octaprenyl)benzene-1,2-diol 2-O-methyltransferase (EC 2.1.1.222), no gene assigned.

Genes: bin13_IDBA_re-assembly_contigs.fa_assembly.RAST.CDS.1740, bin13_IDBA_re-assembly_contigs.fa_assembly.RAST.CDS.1740_mRNA